EMBL GEMs Mitsuokella multacida DSM 20544: Transport, extracellular
Organism: Mitsuokella multacida DSM 20544
45 reactions and 28 genes.
The model file names no subsystems; reactions are grouped by the subsystem or pathway that their identifiers have in BiGG, VMH, KEGG or MetaCyc, so a group may be only a fragment of its pathway.

reaction | equation | compartment | EC | gene rule | PMID
Acetaldehyde reversible transport | Acetaldehyde [extracellular space] <-> Acetaldehyde [cytosol] | several | - | none (spontaneous) | -
L alanine reversible transport via proton symport | L-Alanine [extracellular space] + H+ [extracellular space] <-> L-Alanine [cytosol] + H+ [cytosol] | several | - | MITSMUL_RS01635 [WP_005839360_1] or MITSMUL_RS03725 [WP_040635417_1] | -
Alanine-Sodium symporter | L-Alanine [extracellular space] + Sodium [extracellular space] -> L-Alanine [cytosol] + Sodium [cytosol] | several | - | MITSMUL_RS05570 [WP_005840760_1] or MITSMUL_RS03725 [WP_040635417_1] | -
L arganine reversible transport via proton symport | L-Arginine [extracellular space] + H+ [extracellular space] -> L-Arginine [cytosol] + H+ [cytosol] | several | - | MITSMUL_RS03675 [WP_005840085_1] or MITSMUL_RS11140 [WP_005842773_1] or MITSMUL_RS11480 [WP_005842905_1] | -
ARGtiDF | L-Arginine [extracellular space] <-> L-Arginine [cytosol] | several | - | MITSMUL_RS06635 [WP_005841135_1] | -
L-asparate transport via proton symport (3 H) | L-Aspartate [extracellular space] + 3 H+ [extracellular space] -> L-Aspartate [cytosol] + 3 H+ [cytosol] | several | - | MITSMUL_RS02210 [WP_040635324_1] | -
Benzoate transport (diffusion) | Benzoate [extracellular space] <-> Benzoate [cytosol] | several | - | none (spontaneous) | -
Lysine/Cadaverine antiporter | 1,5-Diaminopentane [cytosol] + H+ [extracellular space] + L-Lysine [extracellular space] -> H+ [cytosol] + L-Lysine [cytosol] + 1,5-Diaminopentane [extracellular space] | several | - | - | -
LYStiDF | L-Lysine [extracellular space] <-> L-Lysine [cytosol] | several | - | MITSMUL_RS06635 [WP_005841135_1] | -
Choline transport via proton symport | Choline [extracellular space] + H+ [extracellular space] <-> Choline [cytosol] + H+ [cytosol] | several | - | MITSMUL_RS01815 [WP_005839432_1] | -
CO2 transporter via diffusion | CO2 [extracellular space] <-> CO2 [cytosol] | several | - | none (spontaneous) | -
CO transporter via diffusion | Carbon monoxide [cytosol] <-> Carbon monoxide [extracellular space] | several | - | - | -
Cytidine transport in via sodium symport | Cytidine [extracellular space] + Sodium [extracellular space] -> Cytidine [cytosol] + Sodium [cytosol] | several | - | MITSMUL_RS04685 [WP_005840392_1] | -
D lactate transport via proton symport | H+ [extracellular space] + D-Lactate [extracellular space] <-> H+ [cytosol] + D-Lactate [cytosol] | several | - | MITSMUL_RS04600 [WP_005840362_1] | -
Ethanolamine transport via diffusion  extracellular | Ethanolamine [extracellular space] <-> Ethanolamine [cytosol] | several | - | - | -
Fumarate transport via proton symport (3 H) | Fumarate [extracellular space] + 3 H+ [extracellular space] -> Fumarate [cytosol] + 3 H+ [cytosol] | several | - | WP_005840550.1 or MITSMUL_RS02210 [WP_040635324_1] | -
D-glucose transport in via proton symport | D-Glucose [extracellular space] + H+ [extracellular space] -> D-Glucose [cytosol] + H+ [cytosol] | several | - | WP_005839447.1 | -
Glycolate transport via proton symport, reversible | Glycolate [extracellular space] + H+ [extracellular space] <-> Glycolate [cytosol] + H+ [cytosol] | several | - | - | -
Glycine reversible transport via proton symport | Glycine [extracellular space] + H+ [extracellular space] <-> Glycine [cytosol] + H+ [cytosol] | several | - | MITSMUL_RS03725 [WP_040635417_1] | -
Guanine reversible transport via proton symport | Guanine [extracellular space] + H+ [extracellular space] -> Guanine [cytosol] + H+ [cytosol] | several | - | MITSMUL_RS03580 [WP_005840049_1] or MITSMUL_RS11910 [WP_005843088_1] | -
H2O transport via diffusion | H2O [extracellular space] <-> H2O [cytosol] | several | - | none (spontaneous) | -
H2St | Hydrogen sulfide [extracellular space] <-> Hydrogen sulfide [cytosol] | several | - | none (spontaneous) | -
Hypoxanthine reversible transport via proton symport | H+ [extracellular space] + Hypoxanthine [extracellular space] -> H+ [cytosol] + Hypoxanthine [cytosol] | several | - | MITSMUL_RS03580 [WP_005840049_1] or MITSMUL_RS11910 [WP_005843088_1] | -
Potassium reversible transport  via proton symport | H+ [extracellular space] + Potassium [extracellular space] -> H+ [cytosol] + Potassium [cytosol] | several | - | MITSMUL_RS05755 [WP_005840828_1] or MITSMUL_RS08875 [WP_005841930_1] or (MITSMUL_RS08870 [WP_005841928_1] and MITSMUL_RS08875 [WP_005841930_1]) | -
Malate transport via proton symport (3 H) | 3 H+ [extracellular space] + L-Malate [extracellular space] -> 3 H+ [cytosol] + L-Malate [cytosol] | several | - | MITSMUL_RS02210 [WP_040635324_1] | -
Alpha ketoglutaratemalate transporter | 2-Oxoglutarate [cytosol] + L-Malate [extracellular space] <-> L-Malate [cytosol] + 2-Oxoglutarate [extracellular space] | several | - | MITSMUL_RS07080 [WP_040636008_1] | -
2 oxoglutarate reversible transport via symport | 2-Oxoglutarate [extracellular space] + H+ [extracellular space] <-> 2-Oxoglutarate [cytosol] + H+ [cytosol] | several | - | MITSMUL_RS07080 [WP_040636008_1] | -
Melibiose transport in via symport | H+ [extracellular space] + Melibiose [extracellular space] -> H+ [cytosol] + Melibiose [cytosol] | several | - | MITSMUL_RS01045 [WP_005839138_1] | -
Nicotinic acid transport | Nicotinate [extracellular space] -> Nicotinate [cytosol] | several | - | - | -
Ammonia reversible transport | Ammonium [extracellular space] <-> Ammonium [cytosol] | several | - | MITSMUL_RS03420 [WP_005839985_1] (can also be spontaneous) | -
NMN permease | NMN [extracellular space] -> NMN [cytosol] | several | - | - | -
O2 transport  diffusion | O2 [extracellular space] <-> O2 [cytosol] | several | - | none (spontaneous) | -
Ornithine transport via diffusion | Ornithine [extracellular space] <-> Ornithine [cytosol] | several | - | MITSMUL_RS06635 [WP_005841135_1] | -
Phosphate reversible transport via symport | H+ [extracellular space] + Phosphate [extracellular space] <-> H+ [cytosol] + Phosphate [cytosol] | several | - | MITSMUL_RS01625 [WP_005839355_1] or MITSMUL_RS04240 [WP_005840254_1] | -
Pantothenate sodium symporter | Sodium [extracellular space] + (R)-Pantothenate [extracellular space] <-> Sodium [cytosol] + (R)-Pantothenate [cytosol] | several | - | panF [WP_005840739_1] | -
L proline reversible transport via proton symport | H+ [extracellular space] + L-Proline [extracellular space] <-> H+ [cytosol] + L-Proline [cytosol] | several | - | WP_084778583.1 | -
Na+/Proline-L symporter | Sodium [extracellular space] + L-Proline [extracellular space] -> Sodium [cytosol] + L-Proline [cytosol] | several | - | WP_084778583.1 | -
L-serine via sodium symport | Sodium [extracellular space] + L-Serine [extracellular space] -> Sodium [cytosol] + L-Serine [cytosol] | several | - | sstT [WP_005840322_1] | -
SO4t4 2 | 2 Sodium [extracellular space] + Sulfate [extracellular space] -> 2 Sodium [cytosol] + Sulfate [cytosol] | several | - | MITSMUL_RS04470 [WP_005840317_1] | -
Spermidine transport out via proton antiport | Spermidine [cytosol] + H+ [extracellular space] -> H+ [cytosol] + Spermidine [extracellular space] | several | - | MITSMUL_RS03540 [WP_005840031_1] | -
Succintate transport via proton symport (3 H) | 3 H+ [extracellular space] + Succinate [extracellular space] -> 3 H+ [cytosol] + Succinate [cytosol] | several | - | MITSMUL_RS02210 [WP_040635324_1] | -
Succinate transport via proton symport | H+ [extracellular space] + Succinate [extracellular space] <-> H+ [cytosol] + Succinate [cytosol] | several | - | MITSMUL_RS07080 [WP_040636008_1] | -
Thymidine transport in via sodium symport | Sodium [extracellular space] + Thymidine [extracellular space] -> Sodium [cytosol] + Thymidine [cytosol] | several | - | MITSMUL_RS04685 [WP_005840392_1] | -
L-threonine  via sodium symport | Sodium [extracellular space] + L-Threonine [extracellular space] -> Sodium [cytosol] + L-Threonine [cytosol] | several | - | sstT [WP_005840322_1] | -
Uridine transport in via sodium symport | Sodium [extracellular space] + Uridine [extracellular space] -> Sodium [cytosol] + Uridine [cytosol] | several | - | MITSMUL_RS04685 [WP_005840392_1] | -